MetaCyc:neoxanthin biosynthesis in an organism or community that the file does not name
Subsystem of Model Exported from COBRA Toolbox (emilpaulitz/PCM), a genome-scale metabolic model of an organism or community that the file does not name. It holds 6 reactions and 2 genes.

1. violaxanthin-neoxanthin isomerase (epoxide-opening), EC 5.3.99.9
   Violaxanthin + 0.44804 prot_standard -> neoxanthin  (chloroplast)

2. violaxanthin-neoxanthin isomerase (epoxide-opening) (reversible), EC 5.3.99.9
   neoxanthin + 0.44804 prot_standard -> Violaxanthin  (chloroplast)

3. rxn04758, EC 1.14.15.24
   neoxanthin + 8.47593 prot_G01076 -> 9'-cis-Neoxanthin  (chloroplast)
   Genes: ATBla_1_4G32560

4. R06949 (reversible), EC 1.14.15.24
   9'-cis-Neoxanthin + 8.47593 prot_G01076 -> neoxanthin  (chloroplast)
   Genes: ATBla_1_4G32560

5. rxn04758, EC 1.14.15.24
   neoxanthin + 0.335409 prot_G01412 -> 9'-cis-Neoxanthin  (chloroplast)
   Genes: ATBla_1_5G51340

6. R06949 (reversible), EC 1.14.15.24
   9'-cis-Neoxanthin + 0.335409 prot_G01412 -> neoxanthin  (chloroplast)
   Genes: ATBla_1_5G51340

Genes: ATBla_1_4G32560, ATBla_1_5G51340